Heavy Metal Tolerance in an organism or community that the file does not name
Subsystem of SRR9275122.asm1 (Gibbons-Lab/2021_microbiome_course_data), a genome-scale metabolic model of an organism or community that the file does not name. It holds 4 reactions and 3 genes.
The model file names no subsystems; reactions are grouped by the subsystem or pathway that their identifiers have in BiGG, VMH, KEGG or MetaCyc, so a group may be only a fragment of its pathway.

- Cadmium [cytosol] + H+ [periplasm] => Cadmium [extracellular space] + H+ [cytosol]. Cadmium  Cd2  transport out via proton antiport  cytosolexternal, encoded by k141_27_5 and k141_485_10.
- Cadmium [periplasm] + H+ [periplasm] => Cadmium [extracellular space] + H+ [cytosol]. Cadmium  Cd2  transport out via proton antiport  periplasmexternal, encoded by k141_27_5 and k141_485_10.
- H+ [periplasm] + Zinc [cytosol] => H+ [cytosol] + Zinc [extracellular space]. Zinc  Zn2  transport out via proton antiport  cytosolexternal, encoded by (k141_27_5 and k141_485_10) or (k141_485_10 and k141_7_6).
- H+ [periplasm] + Zinc [periplasm] => H+ [cytosol] + Zinc [extracellular space]. Zinc  Zn2  transport out via proton antiport  periplasmexternal, encoded by (k141_27_5 and k141_485_10) or (k141_485_10 and k141_7_6).

Genes: k141_27_5, k141_485_10, k141_7_6